One subsystem of KBase model GCF_000259255.1, a genome-scale metabolic model of Helicobacter cetorum MIT 00-7128: 5 reactions and 4 genes.
The model file names no subsystems; reactions are grouped by the subsystem or pathway that their identifiers have in BiGG, VMH, KEGG or MetaCyc, so a group may be only a fragment of its pathway.

- ATP + Thiamin ⇌ AMP + TPP + H+ in the cytosol. ATP:thiamine diphosphotransferase (EC 2.7.6.2), encoded by HCW_RS02040.
- ATP + H+ + Thiamine phosphate ⇌ ADP + TPP in the cytosol. ATP:thiamin-phosphate phosphotransferase (EC 2.7.4.16), encoded by HCW_RS00950.
- Pyruvate + H+ + Glyceraldehyde3-phosphate → CO2 + 1-deoxy-D-xylulose5-phosphate in the cytosol. 1-Deoxy-D-xylulose-5-phosphate pyruvate-lyase (carboxylating) (EC 2.2.1.7), encoded by HCW_RS04150.
- ATP + H+ + 4-Amino-5-phosphomethyl-2-methylpyrimidine → ADP + 4-Amino-2-methyl-5-diphosphomethylpyrimidine in the cytosol. ATP:4-amino-2-methyl-5-phosphomethylpyrimidine phosphotransferase (EC 2.7.4.7), no gene assigned.
- 4-Methyl-5--2-phosphoethyl-thiazole + 4-Amino-2-methyl-5-diphosphomethylpyrimidine ⇌ PPi + Thiamine phosphate in the cytosol. 2-methyl-4-amino-5-hydroxymethylpyrimidine-diphosphate:4-methyl-5-(2-phosphoethyl)-thiazole 2-methyl-4-aminopyridine-5-methenyltransferase (EC 2.5.1.3), encoded by HCW_RS00265.

Subsystem: Thiamine metabolism